A KEGG organism pathway
Organism: Zymomonas mobilis subsp. mobilis NCIMB 11163 (Prokaryotes > Bacteria > Alphaproteobacteria > Zymomonas)
Derived from the reference map by orthology, which does not show that the pathway is active here.

Reactions
D-Arginine => 5-Guanidino-2-oxopentanoate. D-Arginine + Acceptor + H2O <=> 5-Guanidino-2-oxopentanoate + Ammonia + Reduced acceptor (R11018, EC 1.4.99.6). Catalysed by D-arginine dehydrogenase: Za10_1748.
L-Alanine <=> D-Alanine (R00401, EC 5.1.1.1). Catalysed by alanine racemase: Za10_1619.
D-Alanine => D-Alanyl-D-alanine. ATP + 2 D-Alanine <=> ADP + Orthophosphate + D-Alanyl-D-alanine (R01150, EC 6.3.2.4). Catalysed by D-alanine-D-alanine ligase: Za10_0454.
L-Aspartate <=> D-Aspartate (R00491, EC 5.1.1.13). Catalysed by aspartate racemase: Za10_0168, Za10_0870.
D-Glutamine => D-Glutamate. D-Glutamine + H2O <=> D-Glutamate + Ammonia (R01579, EC 3.5.1.2). Catalysed by phosphoribosylformylglycinamidine synthase subunit PurQ / glutaminase: Za10_1672.
D-Glutamate => UDP-N-acetylmuramoyl-L-alanyl-D-glutamate. ATP + UDP-N-acetylmuramoyl-L-alanine + D-Glutamate <=> ADP + Orthophosphate + UDP-N-acetylmuramoyl-L-alanyl-D-glutamate (R02783, EC 6.3.2.9). Catalysed by UDP-N-acetylmuramoylalanine--D-glutamate ligase: Za10_0459.
N-Acetyl-D-glutamate <=> N-Acetyl-L-glutamate (R13097, EC 5.1.1.25). Catalysed by L-Ala-D/L-Glu epimerase / N-acetyl-D-glutamate racemase: Za10_0106.
L-Glutamate <=> D-Glutamate (R00260, EC 5.1.1.3). Catalysed by glutamate racemase: Za10_0132.
LL-2,6-Diaminoheptanedioate <=> meso-2,6-Diaminoheptanedioate (R02735, EC 5.1.1.7). Catalysed by diaminopimelate epimerase: Za10_0242.
meso-2,6-Diaminoheptanedioate => L-Lysine. meso-2,6-Diaminoheptanedioate <=> L-Lysine + CO2 (R00451, EC 4.1.1.20). Catalysed by diaminopimelate decarboxylase: Za10_1458.

This pathway is D-Amino acid metabolism - Zymomonas mobilis subsp. mobilis NCIMB 11163.
KEGG pathway zmn00470
Class: Metabolism > Metabolism of other amino acids
